A KEGG organism pathway
Organism: Streptococcus intermedius B196 (Prokaryotes > Bacteria > Bacilli > Streptococcus)
Projected from a reference pathway through KEGG orthologs, so not all of it need apply to this organism.

[Reactions]
* Lactosylceramide => Glucosylceramide. Lactosylceramide + H2O <=> Glucosylceramide + D-Galactose (R03355, EC 3.2.1.23). Catalysed by beta-galactosidase: lacZ (SIR_0448).
* Gangliotriaosylceramide-II3 sulfate => Lactosylceramide sulfate. Gangliotriaosylceramide-II3 sulfate + H2O <=> Lactosylceramide sulfate + N-Acetyl-D-galactosamine (R12963, EC 3.2.1.52). Catalysed by hexosaminidase: SIR_1067.
* GM4 => Galactosylceramide. Galactosylceramide + N-Acetylneuraminate <=> GM4 + H2O (R04018, EC 3.2.1.18). Catalysed by sialidase-1: nanA (SIR_0015).
* Globoside => alpha-D-Galactosyl-(1->4)-beta-D-galactosyl-(1->4)-beta-D-glucosyl-(1<->1)-ceramide. alpha-D-Galactosyl-(1->4)-beta-D-galactosyl-(1->4)-beta-D-glucosyl-(1<->1)-ceramide + N-Acetyl-D-galactosamine <=> Globoside + H2O (R04184, EC 3.2.1.52). Catalysed by hexosaminidase: SIR_1067.
* N-Acetyl-D-galactosaminyl-(N-acetylneuraminyl)-D-galactosyl-D-glucosylceramide => GM3. N-Acetyl-D-galactosaminyl-(N-acetylneuraminyl)-D-galactosyl-D-glucosylceramide + H2O <=> GM3 + N-Acetyl-D-galactosamine (R04586, EC 3.2.1.52). Catalysed by hexosaminidase: SIR_1067.
* GM3 => Lactosylceramide. Lactosylceramide + N-Acetylneuraminate <=> GM3 + H2O (R03491, EC 3.2.1.18). Catalysed by sialidase-1: nanA.
* GA2 => Lactosylceramide. GA2 + H2O <=> Lactosylceramide + N-Acetyl-D-galactosamine (R03492, EC 3.2.1.52). Catalysed by hexosaminidase: SIR_1067.

This pathway is Sphingolipid metabolism - Streptococcus intermedius B196.
KEGG pathway sib00600
Class: Metabolism > Lipid metabolism
